A KEGG organism pathway
Organism: Staphylococcus aureus subsp. aureus ST228/16125 (MRSA) (Prokaryotes > Bacteria > Bacilli > Staphylococcus)
Projected from a reference pathway through KEGG orthologs, so not all of it need apply to this organism.

Reaction sequence 1:
(1) Pyruvate + Thiamin diphosphate => 2-(alpha-Hydroxyethyl)thiamine diphosphate. Pyruvate + Thiamin diphosphate <=> 2-(alpha-Hydroxyethyl)thiamine diphosphate + CO2 (R00014, EC 1.2.4.1). Catalysed by pyruvate dehydrogenase E1 component subunit alpha: pdhA (SAI5S5_1007730); pyruvate dehydrogenase E1 component subunit beta: pdhB (SAI5S5_1007740).
(2) 2-(alpha-Hydroxyethyl)thiamine diphosphate + Enzyme N6-(lipoyl)lysine <=> [Dihydrolipoyllysine-residue acetyltransferase] S-acetyldihydrolipoyllysine + Thiamin diphosphate (R03270, EC 1.2.4.1). Catalysed by pyruvate dehydrogenase E1 component subunit alpha: pdhA; pyruvate dehydrogenase E1 component subunit beta: pdhB.
(3) [Dihydrolipoyllysine-residue acetyltransferase] S-acetyldihydrolipoyllysine => Acetyl-CoA + Enzyme N6-(dihydrolipoyl)lysine. Acetyl-CoA + Enzyme N6-(dihydrolipoyl)lysine <=> CoA + [Dihydrolipoyllysine-residue acetyltransferase] S-acetyldihydrolipoyllysine (R02569, EC 2.3.1.12). Catalysed by pyruvate dehydrogenase E2 component (dihydrolipoyllysine-residue acetyltransferase): pdhC (SAI5S5_1007750).
  Alternative to steps 1-3: Pyruvate => Acetyl-CoA. Pyruvate + CoA + NAD+ <=> Acetyl-CoA + CO2 + NADH + H+ (R00209, EC 1.2.1.104). Catalysed by pyruvate dehydrogenase E1 component subunit alpha: pdhA; pyruvate dehydrogenase E1 component subunit beta: pdhB; dihydrolipoyl dehydrogenase: pdhD (SAI5S5_1007760), SAI5S5_1011010; pyruvate dehydrogenase E2 component (dihydrolipoyllysine-residue acetyltransferase): pdhC.
(4) Enzyme N6-(dihydrolipoyl)lysine <=> Enzyme N6-(lipoyl)lysine. Enzyme N6-(dihydrolipoyl)lysine + NAD+ <=> Enzyme N6-(lipoyl)lysine + NADH + H+ (R07618, EC 1.8.1.4). Catalysed by dihydrolipoyl dehydrogenase: pdhD, SAI5S5_1011010.

Reaction sequence 2:
(1) Glycine + Lipoylprotein <=> [Protein]-S8-aminomethyldihydrolipoyllysine + CO2 (R03425, EC 1.4.4.2). Catalysed by glycine cleavage system P protein (glycine dehydrogenase) subunit 1: gcvPA (SAI5S5_1011120); glycine cleavage system P protein (glycine dehydrogenase) subunit 2: gcvPB (SAI5S5_1011110).
(2) [Protein]-S8-aminomethyldihydrolipoyllysine + Tetrahydrofolate <=> Dihydrolipoylprotein + 5,10-Methylenetetrahydrofolate + Ammonia (R04125, EC 2.1.2.10). Catalysed by glycine cleavage system T protein (aminomethyltransferase): gcvT (SAI5S5_1011130).
(3) Dihydrolipoylprotein <=> Lipoylprotein. Dihydrolipoylprotein + NAD+ <=> Lipoylprotein + NADH + H+ (R03815, EC 1.8.1.4). Catalysed by dihydrolipoyl dehydrogenase: pdhD, SAI5S5_1011010.
(4) From the substrate of step 2: Glycine + Tetrahydrofolate => Ammonia + 5,10-Methylenetetrahydrofolate. Glycine + Tetrahydrofolate + NAD+ <=> 5,10-Methylenetetrahydrofolate + Ammonia + CO2 + NADH + H+ (R01221, EC 1.4.1.27). Catalysed by glycine cleavage system P protein (glycine dehydrogenase) subunit 1: gcvPA; glycine cleavage system P protein (glycine dehydrogenase) subunit 2: gcvPB; dihydrolipoyl dehydrogenase: pdhD, SAI5S5_1011010; glycine cleavage system T protein (aminomethyltransferase): gcvT.

Reaction sequence 3:
(1) Octanoyl-[acp] => [Glycine cleavage system H]-N6-octanoyl-L-lysine. Octanoyl-[acp] + Glycine cleavage system H <=> [Glycine cleavage system H]-N6-octanoyl-L-lysine + Acyl-carrier protein (R12428, EC 2.3.1.181). Catalysed by lipoyl(octanoyl) transferase: lipM (SAI5S5_1011100).
(2) [Glycine cleavage system H]-N6-octanoyl-L-lysine => Dihydrolipoylprotein. [Glycine cleavage system H]-N6-octanoyl-L-lysine + [Fe-S] cluster scaffold protein carrying a [4Fe-4S]2+ cluster + 2 S-Adenosyl-L-methionine + 2 Reduced [2Fe-2S] ferredoxin + 8 H+ <=> Dihydrolipoylprotein + [Fe-S] cluster scaffold protein + 2 Hydrogen sulfide + 4 Fe2+ + 2 L-Methionine + 2 5'-Deoxyadenosine + 2 Oxidized [2Fe-2S] ferredoxin (R12424, EC 2.8.1.8). Catalysed by lipoyl synthase: lipA (SAI5S5_1006470).
(3) Dihydrolipoylprotein => Enzyme N6-(dihydrolipoyl)lysine. Dihydrolipoylprotein + Lipoyl-carrier protein E2 <=> Glycine cleavage system H + Enzyme N6-(dihydrolipoyl)lysine (R12432, EC 2.3.1.204). Catalysed by lipoyl-[GcvH]:protein N-lipoyltransferase: lipL (SAI5S5_1004500).

Further reactions:
  [Lipoyl-carrier protein E2]-N6-octanoyl-L-lysine => Enzyme N6-(dihydrolipoyl)lysine. [Lipoyl-carrier protein E2]-N6-octanoyl-L-lysine + [Fe-S] cluster scaffold protein carrying a [4Fe-4S]2+ cluster + 2 S-Adenosyl-L-methionine + 2 Reduced [2Fe-2S] ferredoxin + 8 H+ <=> Enzyme N6-(dihydrolipoyl)lysine + [Fe-S] cluster scaffold protein + 2 Hydrogen sulfide + 4 Fe2+ + 2 L-Methionine + 2 5'-Deoxyadenosine + 2 Oxidized [2Fe-2S] ferredoxin (R12423, EC 2.8.1.8). Catalysed by lipoyl synthase: lipA.
  Links Enzyme N6-(dihydrolipoyl)lysine + 2-Methylpropanoyl-CoA and [Dihydrolipoyllysine-residue (2-methylpropanoyl)transferase] S-(2-methylpropanoyl)dihydrolipoyllysine. 2-Methylpropanoyl-CoA + Enzyme N6-(dihydrolipoyl)lysine <=> CoA + [Dihydrolipoyllysine-residue (2-methylpropanoyl)transferase] S-(2-methylpropanoyl)dihydrolipoyllysine (R02662, EC 2.3.1.168). Catalysed by 2-oxoisovalerate dehydrogenase E2 component (dihydrolipoyl transacylase): bmfBB (SAI5S5_1010980).
  Links Enzyme N6-(dihydrolipoyl)lysine + (S)-2-Methylbutanoyl-CoA and [Dihydrolipoyllysine-residue (2-methylpropanoyl)transferase] S-(2-methylbutanoyl)dihydrolipoyllysine. (S)-2-Methylbutanoyl-CoA + Enzyme N6-(dihydrolipoyl)lysine <=> CoA + [Dihydrolipoyllysine-residue (2-methylpropanoyl)transferase] S-(2-methylbutanoyl)dihydrolipoyllysine (R03174, EC 2.3.1.168). Catalysed by 2-oxoisovalerate dehydrogenase E2 component (dihydrolipoyl transacylase): bmfBB.
  Links Enzyme N6-(dihydrolipoyl)lysine + 3-Methylbutanoyl-CoA and [Dihydrolipoyllysine-residue (2-methylpropanoyl)transferase] S-(3-methylbutanoyl)dihydrolipoyllysine. 3-Methylbutanoyl-CoA + Enzyme N6-(dihydrolipoyl)lysine <=> CoA + [Dihydrolipoyllysine-residue (2-methylpropanoyl)transferase] S-(3-methylbutanoyl)dihydrolipoyllysine (R04097, EC 2.3.1.168). Catalysed by 2-oxoisovalerate dehydrogenase E2 component (dihydrolipoyl transacylase): bmfBB.
  2-Oxoglutarate + Thiamin diphosphate => 3-Carboxy-1-hydroxypropyl-ThPP. 2-Oxoglutarate + Thiamin diphosphate <=> 3-Carboxy-1-hydroxypropyl-ThPP + CO2 (R00621, EC 1.2.4.2). Catalysed by 2-oxoglutarate dehydrogenase E1 component: odhA (SAI5S5_1010180).
  3-Carboxy-1-hydroxypropyl-ThPP + Enzyme N6-(lipoyl)lysine <=> [Dihydrolipoyllysine-residue succinyltransferase] S-succinyldihydrolipoyllysine + Thiamin diphosphate (R03316, EC 1.2.4.2). Catalysed by 2-oxoglutarate dehydrogenase E1 component: odhA.
  Links Thiamin diphosphate + 3-Methyl-2-oxobutanoic acid and 2-Methyl-1-hydroxypropyl-ThPP. 3-Methyl-2-oxobutanoic acid + Thiamin diphosphate <=> 2-Methyl-1-hydroxypropyl-ThPP + CO2 (R07599, EC 1.2.4.4). Catalysed by 2-oxoisovalerate dehydrogenase E1 component subunit alpha: bfmBAA (SAI5S5_1011000); 2-oxoisovalerate dehydrogenase E1 component subunit beta: bfmBAB (SAI5S5_1010990).
  Links 2-Methyl-1-hydroxypropyl-ThPP + Enzyme N6-(lipoyl)lysine and Thiamin diphosphate + [Dihydrolipoyllysine-residue (2-methylpropanoyl)transferase] S-(2-methylpropanoyl)dihydrolipoyllysine. 2-Methyl-1-hydroxypropyl-ThPP + Enzyme N6-(lipoyl)lysine <=> [Dihydrolipoyllysine-residue (2-methylpropanoyl)transferase] S-(2-methylpropanoyl)dihydrolipoyllysine + Thiamin diphosphate (R07600, EC 1.2.4.4). Catalysed by 2-oxoisovalerate dehydrogenase E1 component subunit alpha: bfmBAA; 2-oxoisovalerate dehydrogenase E1 component subunit beta: bfmBAB.
  Links Thiamin diphosphate + 4-Methyl-2-oxopentanoate and 3-Methyl-1-hydroxybutyl-ThPP. 4-Methyl-2-oxopentanoate + Thiamin diphosphate <=> 3-Methyl-1-hydroxybutyl-ThPP + CO2 (R07601, EC 1.2.4.4). Catalysed by 2-oxoisovalerate dehydrogenase E1 component subunit alpha: bfmBAA; 2-oxoisovalerate dehydrogenase E1 component subunit beta: bfmBAB.
  Links 3-Methyl-1-hydroxybutyl-ThPP + Enzyme N6-(lipoyl)lysine and Thiamin diphosphate + [Dihydrolipoyllysine-residue (2-methylpropanoyl)transferase] S-(3-methylbutanoyl)dihydrolipoyllysine. 3-Methyl-1-hydroxybutyl-ThPP + Enzyme N6-(lipoyl)lysine <=> [Dihydrolipoyllysine-residue (2-methylpropanoyl)transferase] S-(3-methylbutanoyl)dihydrolipoyllysine + Thiamin diphosphate (R07602, EC 1.2.4.4). Catalysed by 2-oxoisovalerate dehydrogenase E1 component subunit alpha: bfmBAA; 2-oxoisovalerate dehydrogenase E1 component subunit beta: bfmBAB.
  Links Thiamin diphosphate + (S)-3-Methyl-2-oxopentanoic acid and 2-Methyl-1-hydroxybutyl-ThPP. (S)-3-Methyl-2-oxopentanoic acid + Thiamin diphosphate <=> 2-Methyl-1-hydroxybutyl-ThPP + CO2 (R07603, EC 1.2.4.4). Catalysed by 2-oxoisovalerate dehydrogenase E1 component subunit alpha: bfmBAA; 2-oxoisovalerate dehydrogenase E1 component subunit beta: bfmBAB.
  Links 2-Methyl-1-hydroxybutyl-ThPP + Enzyme N6-(lipoyl)lysine and Thiamin diphosphate + [Dihydrolipoyllysine-residue (2-methylpropanoyl)transferase] S-(2-methylbutanoyl)dihydrolipoyllysine. 2-Methyl-1-hydroxybutyl-ThPP + Enzyme N6-(lipoyl)lysine <=> [Dihydrolipoyllysine-residue (2-methylpropanoyl)transferase] S-(2-methylbutanoyl)dihydrolipoyllysine + Thiamin diphosphate (R07604, EC 1.2.4.4). Catalysed by 2-oxoisovalerate dehydrogenase E1 component subunit alpha: bfmBAA; 2-oxoisovalerate dehydrogenase E1 component subunit beta: bfmBAB.
  [Dihydrolipoyllysine-residue succinyltransferase] S-glutaryldihydrolipoyllysine => Enzyme N6-(dihydrolipoyl)lysine + Glutaryl-CoA. Glutaryl-CoA + Enzyme N6-(dihydrolipoyl)lysine <=> CoA + [Dihydrolipoyllysine-residue succinyltransferase] S-glutaryldihydrolipoyllysine (R02571, EC 2.3.1.61). Catalysed by 2-oxoglutarate dehydrogenase E2 component (dihydrolipoamide succinyltransferase): odhB (SAI5S5_1010170).
  [Dihydrolipoyllysine-residue succinyltransferase] S-succinyldihydrolipoyllysine => Succinyl-CoA + Enzyme N6-(dihydrolipoyl)lysine. Succinyl-CoA + Enzyme N6-(dihydrolipoyl)lysine <=> CoA + [Dihydrolipoyllysine-residue succinyltransferase] S-succinyldihydrolipoyllysine (R02570, EC 2.3.1.61). Catalysed by 2-oxoglutarate dehydrogenase E2 component (dihydrolipoamide succinyltransferase): odhB.
  (R)-Lipoate => Lipoyl-AMP. ATP + (R)-Lipoate <=> Diphosphate + Lipoyl-AMP (R07770, EC 6.3.1.20). Catalysed by lipoate---protein ligase: SAI5S5_1002510, SAI5S5_1007260.
  Octanoic acid => [Lipoyl-carrier protein E2]-N6-octanoyl-L-lysine. ATP + Octanoic acid + Lipoyl-carrier protein E2 <=> [Lipoyl-carrier protein E2]-N6-octanoyl-L-lysine + AMP + Diphosphate (R12429, EC 6.3.1.20). Catalysed by lipoate---protein ligase: SAI5S5_1002510, SAI5S5_1007260.
  (R)-Lipoate => Lipoylprotein. ATP + (R)-Lipoate + Glycine cleavage system H <=> Lipoylprotein + AMP + Diphosphate (R12433, EC 6.3.1.20). Catalysed by lipoate---protein ligase: SAI5S5_1002510, SAI5S5_1007260.
  Dihydrolipoate => Dihydrolipoyl-AMP. ATP + Dihydrolipoate <=> Dihydrolipoyl-AMP + Diphosphate (R12434). Catalysed by lipoate---protein ligase: SAI5S5_1002510, SAI5S5_1007260.
  (R)-Lipoate => Enzyme N6-(lipoyl)lysine. ATP + (R)-Lipoate + Lipoyl-carrier protein E2 <=> Enzyme N6-(lipoyl)lysine + AMP + Diphosphate (R12449, EC 6.3.1.20). Catalysed by lipoate---protein ligase: SAI5S5_1002510, SAI5S5_1007260.

Name of this pathway: Lipoic acid metabolism - Staphylococcus aureus subsp. aureus ST228/16125 (MRSA)
KEGG pathway sauw00785
Class: Metabolism > Metabolism of cofactors and vitamins

Modules complete in this genome:
  Glycine cleavage system (M00621)
  Pyruvate oxidation, pyruvate => acetyl-CoA (M00307)
  Lipoic acid biosynthesis, animals and bacteria, octanoyl-ACP => dihydrolipoyl-H => dihydrolipoyl-E2 (M00883)
